Nucleotide salvage pathway in Streptococcus pneumoniae MNZ41
Subsystem of AGORA2 Streptococcus pneumoniae MNZ41, a genome-scale metabolic model of Streptococcus pneumoniae MNZ41, version 2.01. It holds 4 reactions and 4 genes.

- Adenine + 5-Phospho-alpha-D-ribose 1-diphosphate → AMP + Diphosphate in the cytosol. Adenine Phosphoribosyltransferase (EC 2.4.2.7, 2.4.2.8), encoded by SP6UMMC_RS0106475.
- Guanine + 5-Phospho-alpha-D-ribose 1-diphosphate → GMP + Diphosphate in the cytosol. Guanine Phosphoribosyltransferase (EC 2.4.2.22, 2.4.2.7, 2.4.2.8), encoded by SP6UMMC_RS0109915.
- Hypoxanthine + 5-Phospho-alpha-D-ribose 1-diphosphate → IMP + Diphosphate in the cytosol. Hypoxanthine Phosphoribosyltransferase (Hypoxanthine) (EC 2.4.2.8), encoded by SP6UMMC_RS0109915.
- 5-Phospho-alpha-D-ribose 1-diphosphate + uracil → Diphosphate + UMP in the cytosol. uracil phosphoribosyltransferase (EC 2.4.2.9), encoded by SP6UMMC_RS0110285 and (SP6UMMC_RS0101880 or SP6UMMC_RS0110285).

Genes: SP6UMMC_RS0106475, SP6UMMC_RS0109915, SP6UMMC_RS0110285, SP6UMMC_RS0101880